Biosynthesis of enediyne antibiotics - Sphingopyxis sp. MG
KEGG pathway spho01059
Organism: Sphingopyxis sp. MG (Prokaryotes > Bacteria > Alphaproteobacteria > Sphingopyxis)
The steps and any description are KEGG's general ones. This genome's genes are matched to them by orthology.
Class: Metabolism > Metabolism of terpenoids and polyketides

[Genes]
C3E99_16220: epoxide hydrolase [K21159]
